De Novo Triacylglycerol Biosynthesis TG(i-21:0/10:0/i-16:0) (SMP0148108)

Organism: Mus musculus
Category: Metabolite Pathway / Metabolic

Summary:
A triglyceride (TG, triacylglycerol, TAG, or triacylglyceride) is an ester derived from glycerol and three fatty acids. Triglycerides are the main constituents of body fat in humans and other animals, as well as vegetable fat. They are also present in the blood to enable the bidirectional transference of adipose fat and blood glucose from the liver, and are a major component of human skin oils. (Wikipedia) De novo biosynthesis of triglycerides is also known as the phosphatidic acid pathway, and it is mainly associated with the liver and adipose tissue. All membrane-localized enzymes are coloured dark green in the image. First, dihydroxyacetone phosphate (or glycerone phosphate) from glycolysis is used by the cytosolic enzyme glycerol-3-phosphate dehydrogenase [NAD(+)] to synthesize sn-glycerol 3-phosphate. Second, the mitochondrial outer membrane enzyme glycerol-3-phosphate acyltransferase esterifies an acyl-group to the sn-1 position of sn-glycerol 3-phosphate to form 1-acyl-sn-glycerol 3-phosphate (lysophosphatidic acid or LPA). The next three steps are localized to the endoplasmic reticulum membrane. The enzyme 1-acyl-sn-glycerol-3-phosphate acyltransferase converts LPA into phosphatidic acid (1,2-diacyl-sn-glycerol 3-phosphate) by esterifying an acyl-group to the sn-2 position of the glycerol backbone. Next, magnesium-dependent phosphatidate phosphatase catalyzes the conversion of phosphatidic acid into diacylglycerol. Last, the enzyme diacylglycerol O-acyltransferase synthesizes triacylglycerol from diacylglycerol and a fatty acyl-CoA.

Reactions among these elements:
1. Dihydroxyacetone phosphate + NADH => Glycerol 3-phosphate + NAD; enzyme: Glycerol-3-phosphate dehydrogenase [NAD(+)], cytoplasmic (Gpd1)
2. Isoheneicosanoyl-CoA + Glycerol 3-phosphate => Coenzyme A + LysoPA(i-21:0/0:0); enzyme: Glycerol-3-phosphate acyltransferase (Gpam)
3. LysoPA(i-21:0/0:0) + Decanoyl-CoA => Coenzyme A + PA(i-21:0/10:0); enzyme: 1-Acyl-sn-glycerol-3-phosphate acyltransferase
4. PA(i-21:0/10:0) + Water => DG(i-21:0/10:0/0:0) + Phosphate; enzyme: Phosphatidate phosphatase
5. DG(i-21:0/10:0/0:0) + Isohexadecanoyl-CoA => TG(i-21:0/10:0/i-16:0) + Coenzyme A; enzyme: Diacylglycerol O-acyltransferase

Proteins:
Glycerol-3-phosphate dehydrogenase [NAD(+)], cytoplasmic (Gpd1, P13707)

Metabolites:
Coenzyme A; Decanoyl-CoA; DG(i-21:0/10:0/0:0); Dihydroxyacetone phosphate; Glycerol 3-phosphate; Hydrogen Ion; Isoheneicosanoyl-CoA; Isohexadecanoyl-CoA; LysoPA(i-21:0/0:0); NAD; NADH; PA(i-21:0/10:0); Phosphate; TG(i-21:0/10:0/i-16:0); Water

References:
PMID 3027100, PMID 3755721, PMID 3015943, PMID 1721057, PMID 16682971, PMID 16141072, PMID 9299423, PMID 14656967, PMID 15367102, PMID 11792863, PMID 11138012, PMID 9789033